A KEGG organism pathway
Organism: Escherichia coli clone D i14 (Prokaryotes > Bacteria > Enterobacteria > Escherichia)
The steps and any description are KEGG's general ones. This genome's genes are matched to them by orthology.

Reaction sequence 1
Step 1: Acetyl-CoA <=> Acetyl phosphate. Acetyl-CoA + Orthophosphate <=> CoA + Acetyl phosphate (R00230, EC 2.3.1.8). Catalysed by phosphate acetyltransferase: pta (i14_2638).
Step 2: Acetyl phosphate <=> Acetate. ATP + Acetate <=> ADP + Acetyl phosphate (R00315, EC 2.7.2.1). Catalysed by acetate kinase: ackA (i14_2637).

Further reactions
* L-Cysteate => Taurine. L-Cysteate <=> Taurine + CO2 (R01682, EC 4.1.1.15). Catalysed by glutamate decarboxylase: gadB (i14_1744), gadA (i14_3997).
* Taurine => 5-L-Glutamyl-taurine. (5-L-Glutamyl)-peptide + Taurine <=> Peptide + 5-L-Glutamyl-taurine (R01687, EC 2.3.2.2). Catalysed by gamma-glutamyltranspeptidase / glutathione hydrolase: ggt (i14_3906).
* Taurine => Aminoacetaldehyde + Sulfite. Taurine + 2-Oxoglutarate + Oxygen <=> Sulfite + Aminoacetaldehyde + Succinate + CO2 (R05320, EC 1.14.11.17). Catalysed by taurine dioxygenase: tauD (i14_0458).
* 3-Sulfino-L-alanine => Hypotaurine. 3-Sulfino-L-alanine <=> Hypotaurine + CO2 (R02466, EC 4.1.1.15). Catalysed by glutamate decarboxylase: gadB, gadA.

This pathway is Taurine and hypotaurine metabolism - Escherichia coli clone D i14.
KEGG pathway elc00430
Class: Metabolism > Metabolism of other amino acids

Modules complete in this genome
* Phosphate acetyltransferase-acetate kinase pathway, acetyl-CoA => acetate (M00579)
